Gut microbiome atlas model msp_0080: Glutathione metabolism
Organism: Prevotellamassilia timonensis (metagenomic species pangenome msp_0080)
8 reactions.
The model file names no subsystems; reactions are grouped by the subsystem or pathway that their identifiers have in BiGG, VMH, KEGG or MetaCyc, so a group may be only a fragment of its pathway.

reaction | equation | compartment | EC | gene rule | PMID
Isocitrate:NADP+ oxidoreductase (decarboxylating) | NADP + Isocitrate -> NADPH + CO2 + 2-Oxoglutarate | cytosol | 1.1.1.42 | - | -
glutathione hydralase (periplasmic) | H2O + GSH <-> L-Glutamate + Cys-Gly | cytosol | 2.3.2.2, 3.4.11.4 | - | -
membrane alanyl aminopeptidase | H2O + Cys-Gly <-> Glycine + L-Cysteine | cytosol | 3.4.11.2, 3.4.11.1, 3.4.11.23, 3.4.13.3 | - | -
(5-L-Glutamyl)-L-amino-acid 5-glutamyltransferase (cyclizing) | gamma-Glutamylcysteine -> L-Cysteine + 5-Oxoproline | cytosol | 2.3.2.4 | - | -
(5-L-Glutamyl)-L-amino-acid 5-glutamyltransferase (cyclizing) | (5-L-Glutamyl)-L-amino acid -> 5-Oxoproline + L-Amino acid | cytosol | 2.3.2.4 | - | -
S-adenosylmethioninamine:cadaverine 3-aminopropyltransferase | S-Adenosylmethioninamine + Cadaverine -> H+ + 5-Methylthioadenosine + Aminopropylcadaverine | cytosol | 2.5.1.16 | - | -
2'-deoxyribonucleoside-diphosphate:tryparedoxin-disulfide | H2O + 2'-Deoxyribonucleoside diphosphate + Tryparedoxin disulfide -> 2 H+ + Ribonucleoside diphosphate + Tryparedoxin | cytosol | 1.17.4.1 | - | -
2'-deoxyribonucleoside-diphosphate:trypanothione-disulfide | TSH + Ribonucleoside diphosphate -> H2O + TSST + 2'-Deoxyribonucleoside diphosphate | cytosol | 1.17.4.1 | - | -